Pathway: Metabolic pathways - Rahnella aceris Y9602 (part 6 of 9)
KEGG pathway rah01100
Organism: Rahnella aceris Y9602 (Prokaryotes > Bacteria > Enterobacteria > Rahnella)
Genes are placed on KEGG's reference pathway by orthology. The organism may not use every step.

Further reactions
Oxaloacetate <=> L-Aspartate. L-Aspartate + 2-Oxoglutarate <=> Oxaloacetate + L-Glutamate (R00355, EC 2.6.1.1). Catalysed by aspartate aminotransferase: Rahaq_1662, Rahaq_2711; aspartate aminotransferase: Rahaq_1529.
Pyruvate <=> L-Alanine. L-Alanine + 2-Oxoglutarate <=> Pyruvate + L-Glutamate (R00258, EC 2.6.1.2). Catalysed by alanine-synthesizing transaminase: Rahaq_1259.
N-Acetyl-L-citrulline <=> L-Citrulline. N-Acetyl-L-citrulline + H2O <=> Acetate + L-Citrulline (R09107, EC 3.5.1.16). Catalysed by acetylornithine deacetylase: Rahaq_2416, Rahaq_4300.
Anthraniloyl-CoA <=> 2-Methylquinolin-4-ol. Anthraniloyl-CoA + 2 Malonyl-CoA <=> 2-Methylquinolin-4-ol + 3 CO2 + 3 CoA (R12049, EC 2.3.1.-). Catalysed by acyl carrier protein: Rahaq_0898, Rahaq_0899, Rahaq_4684.
Indoleglycerol phosphate <=> Indole. Indoleglycerol phosphate <=> Indole + D-Glyceraldehyde 3-phosphate (R02340, EC 4.2.1.20). Catalysed by tryptophan synthase alpha chain: Rahaq_2622; tryptophan synthase beta chain: Rahaq_2621.
Acetate <=> Acetyl-CoA. ATP + Acetate + CoA <=> AMP + Diphosphate + Acetyl-CoA (R00235, EC 6.2.1.1). Catalysed by acetyl-CoA synthetase: Rahaq_0385.
CO2 <=> Formate. CO2 + Hydrogen <=> Formate (R12754, EC 1.17.98.5). Catalysed by formate dehydrogenase (hydrogenase) / hydrogen-dependent carbon dioxide reductase: Rahaq_1149.
5,10-Methylenetetrahydrofolate <=> 5-Methyltetrahydrofolate. 5-Methyltetrahydrofolate + NAD+ <=> 5,10-Methylenetetrahydrofolate + NADH + H+ (R07168, EC 1.5.1.54). Catalysed by methylenetetrahydrofolate reductase (NADH): Rahaq_4302.
L-Lysine <=> Cadaverine. L-Lysine <=> Cadaverine + CO2 (R00462, EC 4.1.1.18). Catalysed by lysine decarboxylase: Rahaq_0880; lysine decarboxylase: Rahaq_1995.
Thiamin monophosphate <=> Thiamine. Thiamin monophosphate + H2O <=> Thiamine + Orthophosphate (R02135, EC 3.1.3.1, 3.1.3.100). Catalysed by alkaline phosphatase: Rahaq_1959; ribosome biogenesis GTPase / thiamine phosphate phosphatase: Rahaq_0419.
L-Threonine <=> 2-Oxobutanoate. L-Threonine <=> 2-Oxobutanoate + Ammonia (R00996, EC 4.3.1.19). Catalysed by threonine dehydratase: Rahaq_4271.
7,8-Dihydroneopterin 3'-triphosphate <=> 6-Pyruvoyltetrahydropterin. 7,8-Dihydroneopterin 3'-triphosphate <=> 6-Pyruvoyltetrahydropterin + Triphosphate (R04286, EC 4.2.3.12). Catalysed by 6-pyruvoyltetrahydropterin/6-carboxytetrahydropterin synthase: Rahaq_0669.
Ammonia <=> L-Glutamine. ATP + L-Glutamate + Ammonia <=> ADP + Orthophosphate + L-Glutamine (R00253, EC 6.3.1.2). Catalysed by glutamine synthetase: Rahaq_4383.
(2R)-O-Phospho-3-sulfolactate <=> (2R)-3-Sulfolactate. (2R)-O-Phospho-3-sulfolactate + H2O <=> (2R)-3-Sulfolactate + Orthophosphate (R05789, EC 3.1.3.71). Catalysed by 2-phosphosulfolactate phosphatase: Rahaq_4471.
(2R)-3-Sulfolactate <=> 3-Sulfopyruvate. (2R)-3-Sulfolactate + NAD+ <=> 3-Sulfopyruvate + NADH + H+ (R07136, EC 1.1.1.37). Catalysed by malate dehydrogenase: Rahaq_0465.
L-Aspartate 4-semialdehyde <=> L-2,4-Diaminobutanoate. L-Glutamate + L-Aspartate 4-semialdehyde <=> 2-Oxoglutarate + L-2,4-Diaminobutanoate (R06977, EC 2.6.1.76). Catalysed by diaminobutyrate-2-oxoglutarate transaminase: Rahaq_4872.
O-Phospho-L-homoserine <=> L-Threonine. O-Phospho-L-homoserine + H2O <=> L-Threonine + Orthophosphate (R01466, EC 4.2.3.1). Catalysed by threonine synthase: Rahaq_3797.
Reduced FMN <=> FMN. Reduced FMN + NAD+ <=> FMN + NADH + H+ (R05705, EC 1.5.1.41). Catalysed by NAD(P)H-flavin reductase: Rahaq_4151.
1-Dephospho-KDO2-lipid A <=> 1-PEtN-KDO2-lipid A. Phosphatidylethanolamine + 1-Dephospho-KDO2-lipid A <=> Diacylglycerol + 1-PEtN-KDO2-lipid A (R12202, EC 2.7.8.43). Catalysed by lipid A ethanolaminephosphotransferase: Rahaq_1917.
L-Serine <=> Pyruvate. L-Serine <=> Pyruvate + Ammonia (R00220, EC 4.3.1.17, 4.3.1.19). Catalysed by L-serine dehydratase: Rahaq_2895, Rahaq_3851; threonine dehydratase: Rahaq_4271.
8-Amino-7-(carboxyamino)nonanoate <=> Dethiobiotin. 8-Amino-7-(carboxyamino)nonanoate + ATP <=> Dethiobiotin + ADP + Orthophosphate (R12934, EC 6.3.3.3). Catalysed by dethiobiotin synthetase: Rahaq_2132, Rahaq_3094.
Decaprenol phosphate + UDP-N-acetyl-D-glucosamine <=> GlcNAc-pyrophosphoryldecaprenol. UDP-N-acetyl-D-glucosamine + Decaprenol phosphate <=> UMP + GlcNAc-pyrophosphoryldecaprenol (R12075, EC 2.7.8.35). Catalysed by UDP-GlcNAc:undecaprenyl-phosphate/decaprenyl-phosphate GlcNAc-1-phosphate transferase: Rahaq_3569, Rahaq_4262.
GDP-mannose <=> GDP-4-dehydro-6-deoxy-D-mannose. GDP-mannose <=> GDP-4-dehydro-6-deoxy-D-mannose + H2O (R00888, EC 4.2.1.47). Catalysed by GDPmannose 4,6-dehydratase: Rahaq_3588.
S-Adenosyl-L-methionine <=> S-Adenosyl-L-homocysteine. S-Adenosyl-L-methionine + DNA cytosine <=> S-Adenosyl-L-homocysteine + 5-Methylcytosine in DNA (R04858, EC 2.1.1.37). Catalysed by DNA (cytosine-5)-methyltransferase 1: Rahaq_1788.
1D-myo-Inositol 3-phosphate <=> myo-Inositol. 1D-myo-Inositol 3-phosphate + H2O <=> myo-Inositol + Orthophosphate (R01187, EC 3.1.3.25). Catalysed by myo-inositol-1(or 4)-monophosphatase: Rahaq_1033, Rahaq_4042.
Glycerone <=> Glycerone phosphate. ATP + Glycerone <=> ADP + Glycerone phosphate (R01011, EC 2.7.1.29). Catalysed by glycerone kinase: Rahaq_3850.
L-Arginine <=> Agmatine. L-Arginine <=> Agmatine + CO2 (R00566, EC 4.1.1.19). Catalysed by arginine decarboxylase: Rahaq_3530.
6-Phospho-D-gluconate <=> 2-Dehydro-3-deoxy-6-phospho-D-gluconate. 6-Phospho-D-gluconate <=> 2-Dehydro-3-deoxy-6-phospho-D-gluconate + H2O (R02036, EC 4.2.1.12). Catalysed by phosphogluconate dehydratase: Rahaq_2351.
(S)-Malate <=> Pyruvate + CO2. (S)-Malate + NADP+ <=> Pyruvate + CO2 + NADPH + H+ (R00216, EC 1.1.1.40). Catalysed by malate dehydrogenase (oxaloacetate-decarboxylating)(NADP+): Rahaq_1086.
2-Oxo-2,3-dihydrofuran-5-acetate <=> 3-Oxoadipate. 2-Oxo-2,3-dihydrofuran-5-acetate + H2O <=> 3-Oxoadipate (R02991, EC 3.1.1.24). Catalysed by 3-oxoadipate enol-lactonase: Rahaq_1867.
sn-Glycerol 3-phosphate <=> 1-Acyl-sn-glycerol 3-phosphate. sn-Glycerol 3-phosphate + Acyl-CoA <=> 1-Acyl-sn-glycerol 3-phosphate + CoA (R00851, EC 2.3.1.15). Catalysed by glycerol-3-phosphate O-acyltransferase: Rahaq_4096.
1-Acyl-sn-glycerol 3-phosphate <=> Phosphatidate. Phosphatidate + CoA <=> 1-Acyl-sn-glycerol 3-phosphate + Acyl-CoA (R02241, EC 2.3.1.51). Catalysed by 1-acyl-sn-glycerol-3-phosphate acyltransferase: Rahaq_0640.
(S)-1-Pyrroline-5-carboxylate <=> L-Proline. L-Proline + NAD+ <=> (S)-1-Pyrroline-5-carboxylate + NADH + H+ (R01248, EC 1.5.1.2). Catalysed by pyrroline-5-carboxylate reductase: Rahaq_1905, Rahaq_3547, Rahaq_4899.
L-Lysine <=> N6-Hydroxy-L-lysine. L-Lysine + Oxygen + NADPH + H+ <=> N6-Hydroxy-L-lysine + NADP+ + H2O (R00448, EC 1.14.13.59). Catalysed by lysine N6-hydroxylase: Rahaq_3478.
1,6-Anhydro-N-acetyl-beta-muramate <=> N-Acetylmuramic acid 6-phosphate. ATP + 1,6-Anhydro-N-acetyl-beta-muramate + H2O <=> ADP + N-Acetylmuramic acid 6-phosphate (R12755, EC 2.7.1.170). Catalysed by anhydro-N-acetylmuramic acid kinase: Rahaq_2770.
Prephenate <=> L-Arogenate. Oxaloacetate + L-Arogenate <=> L-Aspartate + Prephenate (R01731, EC 2.6.1.57). Catalysed by aromatic-amino-acid transaminase: Rahaq_4081.
Pectin <=> Pectate. Pectin + n H2O <=> n Methanol + Pectate (R02362, EC 3.1.1.11). Catalysed by pectinesterase: Rahaq_3106.
L-Ornithine <=> D-Ornithine (R00672, EC 5.1.1.10). Catalysed by amino-acid racemase: Rahaq_1128.
L-Arogenate <=> L-Phenylalanine. L-Arogenate <=> L-Phenylalanine + H2O + CO2 (R00691, EC 4.2.1.51, 4.2.1.91). Catalysed by cyclohexadienyl dehydratase: Rahaq_4085; chorismate mutase / prephenate dehydratase: Rahaq_0732.
L-Ornithine <=> Putrescine. L-Ornithine <=> Putrescine + CO2 (R00670, EC 4.1.1.17). Catalysed by ornithine decarboxylase: Rahaq_3570.
Nitrate <=> Nitrite. Nitrate + Hydroquinone <=> Nitrite + Quinone + H2O (R09497, EC 1.7.5.1). Catalysed by nitrate reductase / nitrite oxidoreductase, alpha subunit: Rahaq_2442; nitrate reductase / nitrite oxidoreductase, beta subunit: Rahaq_2441; nitrate reductase gamma subunit: Rahaq_2439.
UDP-glucuronate <=> UDP-D-galacturonate (R01385, EC 5.1.3.6). Catalysed by UDP-glucuronate 4-epimerase: Rahaq_2645.
UDP-alpha-D-galactose <=> UDP-alpha-D-galactofuranose (R00505, EC 5.4.99.9). Catalysed by UDP-galactopyranose mutase: Rahaq_1755.
Hexadecanoic acid <=> Palmitoyl-CoA. ATP + Hexadecanoic acid + CoA <=> AMP + Palmitoyl-CoA + Diphosphate (R01280, EC 6.2.1.3). Catalysed by long-chain-fatty-acid---CoA ligase: Rahaq_2004, Rahaq_3744.
Ubiquinone + NADH + H+ => Ubiquinol + NAD+. Ubiquinone + NADH + H+ + 4 H+ <=> Ubiquinol + NAD+ + 4 H+ (R11945, EC 7.1.1.2). Catalysed by NADH-quinone oxidoreductase subunit A: Rahaq_1261; NADH-quinone oxidoreductase subunit B: Rahaq_1262; NADH-quinone oxidoreductase subunit E: Rahaq_1264; NADH-quinone oxidoreductase subunit F: Rahaq_1265; NADH-quinone oxidoreductase subunit G: Rahaq_1266; NADH-quinone oxidoreductase subunit H: Rahaq_1267; NADH-quinone oxidoreductase subunit I: Rahaq_1268; NADH-quinone oxidoreductase subunit J: Rahaq_1269; NADH-quinone oxidoreductase subunit K: Rahaq_1270; NADH-quinone oxidoreductase subunit L: Rahaq_1271; NADH-quinone oxidoreductase subunit M: Rahaq_1272; NADH-quinone oxidoreductase subunit N: Rahaq_1273; NADH-quinone oxidoreductase subunit C/D: Rahaq_1263.
D-Ribose 5-phosphate <=> 5-Phospho-alpha-D-ribose 1-diphosphate. ATP + D-Ribose 5-phosphate <=> AMP + 5-Phospho-alpha-D-ribose 1-diphosphate (R01049, EC 2.7.6.1). Catalysed by ribose-phosphate pyrophosphokinase: Rahaq_2280.
2-Oxoadipate <=> Glutaryl-CoA. 2-Oxoadipate + CoA + NAD+ <=> Glutaryl-CoA + CO2 + NADH + H+ (R01933, EC 1.2.1.-). Catalysed by dihydrolipoyl dehydrogenase: Rahaq_3703; 2-oxoglutarate dehydrogenase E2 component (dihydrolipoamide succinyltransferase): Rahaq_3148.
Cadaverine <=> N-Hydroxycadaverine. Cadaverine + FADH2 + Oxygen <=> N-Hydroxycadaverine + FAD + H2O (R13598, EC 1.14.13.-). Catalysed by putrescine/cadaverine/1,3-diaminopropane N-hydroxylase: Rahaq_1994.
Malonyl-[acyl-carrier protein] + Hexadecanoyl-[acp] <=> 3-Oxostearoyl-[acp]. Hexadecanoyl-[acp] + Malonyl-[acyl-carrier protein] <=> 3-Oxostearoyl-[acp] + Acyl-carrier protein + CO2 (R07762, EC 2.3.1.179, 2.3.1.41). Catalysed by 3-oxoacyl-[acyl-carrier-protein] synthase I: Rahaq_0908, Rahaq_1217; 3-oxoacyl-[acyl-carrier-protein] synthase II: Rahaq_0911, Rahaq_2953, Rahaq_4365.
3-Oxostearoyl-[acp] <=> (3R)-3-Hydroxyoctadecanoyl-[acyl-carrier protein]. 3-Oxostearoyl-[acp] + NADPH + H+ <=> (3R)-3-Hydroxyoctadecanoyl-[acyl-carrier protein] + NADP+ (R07763, EC 1.1.1.100). Catalysed by 3-oxoacyl-[acyl-carrier protein] reductase: Rahaq_0910, Rahaq_1672, Rahaq_2075, Rahaq_2325, Rahaq_2955, Rahaq_4055.
(3R)-3-Hydroxyoctadecanoyl-[acyl-carrier protein] <=> (2E)-Octadecenoyl-[acp]. (3R)-3-Hydroxyoctadecanoyl-[acyl-carrier protein] <=> (2E)-Octadecenoyl-[acp] + H2O (R07764, EC 2.3.1.-, 4.2.1.-). Catalysed by 3-hydroxyacyl-[acyl-carrier-protein] dehydratase: Rahaq_0874.
Octanoic acid <=> [Lipoyl-carrier protein E2]-N6-octanoyl-L-lysine. ATP + Octanoic acid + Lipoyl-carrier protein E2 <=> [Lipoyl-carrier protein E2]-N6-octanoyl-L-lysine + AMP + Diphosphate (R12429, EC 6.3.1.20). Catalysed by lipoate---protein ligase: Rahaq_2815.
Retinol <=> Retinal. Retinol + NAD+ <=> Retinal + NADH + H+ (R02124, EC 1.1.1.1). Catalysed by S-(hydroxymethyl)glutathione dehydrogenase / alcohol dehydrogenase: Rahaq_1411; alcohol dehydrogenase, propanol-preferring: Rahaq_2865.
CoA <=> Acyl-carrier protein. CoA + Apo-[acyl-carrier protein] <=> Adenosine 3',5'-bisphosphate + Acyl-carrier protein (R01625, EC 2.7.8.7, 2.7.8.-). Catalysed by holo-[acyl-carrier protein] synthase: Rahaq_3430; 4'-phosphopantetheinyl transferase: Rahaq_0912, Rahaq_4698.
Acyl-carrier protein <=> Pantetheine 4'-phosphate. Acyl-carrier protein + H2O <=> Pantetheine 4'-phosphate + Apo-[acyl-carrier protein] (R01623, EC 3.1.4.14). Catalysed by acyl carrier protein phosphodiesterase: Rahaq_3386.
Pantetheine 4'-phosphate <=> Dephospho-CoA. Dephospho-CoA + H2O <=> Pantetheine 4'-phosphate + AMP (R03036, EC 3.6.1.9). Catalysed by nucleoside triphosphate diphosphatase: Rahaq_0661.
Acetoacetyl-CoA <=> (S)-3-Hydroxybutanoyl-CoA. (S)-3-Hydroxybutanoyl-CoA + NADP+ <=> Acetoacetyl-CoA + NADPH + H+ (R01976, EC 1.1.1.157). Catalysed by 3-hydroxybutyryl-CoA dehydrogenase: Rahaq_2362.
(S)-3-Hydroxybutanoyl-CoA <=> (R)-3-Hydroxybutanoyl-CoA (R03276, EC 5.1.2.3). Catalysed by 3-hydroxyacyl-CoA dehydrogenase / enoyl-CoA hydratase / 3-hydroxybutyryl-CoA epimerase: Rahaq_1207; 3-hydroxyacyl-CoA dehydrogenase / enoyl-CoA hydratase / 3-hydroxybutyryl-CoA epimerase / enoyl-CoA isomerase: Rahaq_4149.
Crotonoyl-CoA <=> Butanoyl-CoA. Butanoyl-CoA + NAD+ <=> Crotonoyl-CoA + NADH + H+ (R01171, EC 1.3.1.44). Catalysed by enoyl-[acyl-carrier protein] reductase / trans-2-enoyl-CoA reductase (NAD+): Rahaq_4751.
3-Oxopropanoate <=> beta-Alanine. beta-Alanine + 2-Oxoglutarate <=> 3-Oxopropanoate + L-Glutamate (R00908, EC 2.6.1.19). Catalysed by 4-aminobutyrate aminotransferase: Rahaq_4736.
Propanoyl-CoA <=> Propanoyl phosphate. Propanoyl-CoA + Orthophosphate <=> Propanoyl phosphate + CoA (R00921, EC 2.3.1.8). Catalysed by phosphate acetyltransferase: Rahaq_1251.
Propanoyl-CoA <=> 2-Methylacetoacetyl-CoA. Propanoyl-CoA + Acetyl-CoA <=> CoA + 2-Methylacetoacetyl-CoA (R00927, EC 2.3.1.16). Catalysed by acetyl-CoA acyltransferase: Rahaq_1206, Rahaq_4150.
2,5-Dichloro-4-oxohex-2-enedioate <=> 2,5-Dichloro-carboxymethylenebut-2-en-4-olide. 2,5-Dichloro-carboxymethylenebut-2-en-4-olide + H2O <=> 2,5-Dichloro-4-oxohex-2-enedioate (R06835, EC 3.1.1.45). Catalysed by carboxymethylenebutenolidase: Rahaq_4166.
Fumarate <=> L-Aspartate. L-Aspartate <=> Fumarate + Ammonia (R00490, EC 4.3.1.1). Catalysed by aspartate ammonia-lyase: Rahaq_0399.
L-Glutamate <=> L-Glutamine. L-Glutamine + H2O <=> L-Glutamate + Ammonia (R00256, EC 3.5.1.2, 6.3.5.5). Catalysed by glutaminase: Rahaq_3553; carbamoyl-phosphate synthase large subunit: Rahaq_3776; carbamoyl-phosphate synthase small subunit: Rahaq_3777.
2-Oxoglutaramate <=> 2-Oxoglutarate. 2-Oxoglutaramate + H2O <=> 2-Oxoglutarate + Ammonia (R00269, EC 3.5.1.3). Catalysed by omega-amidase: Rahaq_0943.
L-Glutamate <=> D-Glutamate (R00260, EC 5.1.1.3). Catalysed by glutamate racemase: Rahaq_4286.
2-Oxoglutarate <=> L-Glutamate. 2 L-Glutamate + NADP+ <=> L-Glutamine + 2-Oxoglutarate + NADPH + H+ (R00114, EC 1.4.1.13). Catalysed by glutamate synthase (NADPH) large chain: Rahaq_3956; glutamate synthase (NADPH) small chain: Rahaq_3957.
L-Glutamate <=> (S)-1-Pyrroline-5-carboxylate. (S)-1-Pyrroline-5-carboxylate + NAD+ + 2 H2O <=> L-Glutamate + NADH + H+ (R00707, EC 1.2.1.88). Catalysed by RHH-type transcriptional regulator, proline utilization regulon repressor / proline dehydrogenase / delta 1-pyrroline-5-carboxylate dehydrogenase: Rahaq_2464.
Glyoxylate <=> 2-Hydroxy-3-oxopropanoate. 2 Glyoxylate <=> 2-Hydroxy-3-oxopropanoate + CO2 (R00013, EC 4.1.1.47). Catalysed by tartronate-semialdehyde synthase: Rahaq_0293.
2-Hydroxy-3-oxopropanoate <=> 2-Dehydro-3-deoxy-D-glucarate. 2-Hydroxy-3-oxopropanoate + Pyruvate <=> 2-Dehydro-3-deoxy-D-glucarate (R03277, EC 4.1.2.20). Catalysed by 2-dehydro-3-deoxyglucarate aldolase: Rahaq_0654.
Glyoxylate <=> Glycolate. Glycolate + NADP+ <=> Glyoxylate + NADPH + H+ (R00465, EC 1.1.1.79). Catalysed by glyoxylate/hydroxypyruvate/2-ketogluconate reductase: Rahaq_0014; glyoxylate/hydroxypyruvate reductase: Rahaq_1691.
(4R)-4-Hydroxy-2-oxoglutarate <=> L-erythro-4-Hydroxyglutamate. L-erythro-4-Hydroxyglutamate + 2-Oxoglutarate <=> (4R)-4-Hydroxy-2-oxoglutarate + L-Glutamate (R05052, EC 2.6.1.1). Catalysed by aspartate aminotransferase: Rahaq_1662, Rahaq_2711; aspartate aminotransferase: Rahaq_1529.
L-erythro-4-Hydroxyglutamate <=> L-1-Pyrroline-3-hydroxy-5-carboxylate. L-1-Pyrroline-3-hydroxy-5-carboxylate + NAD+ + 2 H2O <=> L-erythro-4-Hydroxyglutamate + NADH + H+ (R04444, EC 1.2.1.88). Catalysed by RHH-type transcriptional regulator, proline utilization regulon repressor / proline dehydrogenase / delta 1-pyrroline-5-carboxylate dehydrogenase: Rahaq_2464.
L-erythro-4-Hydroxyglutamate <=> L-1-Pyrroline-3-hydroxy-5-carboxylate. L-1-Pyrroline-3-hydroxy-5-carboxylate + NADP+ + 2 H2O <=> L-erythro-4-Hydroxyglutamate + NADPH + H+ (R04445, EC 1.2.1.88). Catalysed by RHH-type transcriptional regulator, proline utilization regulon repressor / proline dehydrogenase / delta 1-pyrroline-5-carboxylate dehydrogenase: Rahaq_2464.
L-erythro-4-Hydroxyglutamate <=> L-4-Hydroxyglutamate semialdehyde. L-erythro-4-Hydroxyglutamate + NADH + H+ <=> L-4-Hydroxyglutamate semialdehyde + NAD+ + H2O (R05051, EC 1.2.1.88). Catalysed by RHH-type transcriptional regulator, proline utilization regulon repressor / proline dehydrogenase / delta 1-pyrroline-5-carboxylate dehydrogenase: Rahaq_2464.
(4R)-4-Hydroxy-2-oxoglutarate <=> L-erythro-4-Hydroxyglutamate. D-Aspartate + (4R)-4-Hydroxy-2-oxoglutarate <=> Oxaloacetate + L-erythro-4-Hydroxyglutamate (R05053, EC 2.6.1.21). Catalysed by D-alanine transaminase: Rahaq_2437.
Glycolaldehyde <=> Glycolate. Glycolaldehyde + NAD+ + H2O <=> Glycolate + NADH + H+ (R01333, EC 1.2.1.21). Catalysed by lactaldehyde dehydrogenase / glycolaldehyde dehydrogenase: Rahaq_4770.
Pyridoxine <=> Pyridoxine phosphate. ATP + Pyridoxine <=> ADP + Pyridoxine phosphate (R01909, EC 2.7.1.35). Catalysed by pyridoxine kinase: Rahaq_2766.
Pyridoxine <=> Pyridoxine phosphate. Pyridoxine + Orthophosphate <=> Pyridoxine phosphate + H2O (R01911, EC 3.1.3.74). Catalysed by sugar-phosphatase / pyridoxal phosphatase: Rahaq_4229.
Hydroxypyruvate <=> 2-Hydroxy-3-oxopropanoate (R01394, EC 5.3.1.22). Catalysed by hydroxypyruvate isomerase: Rahaq_0294.
Glycine <=> L-2-Amino-3-oxobutanoic acid. Acetyl-CoA + Glycine <=> CoA + L-2-Amino-3-oxobutanoic acid (R00371, EC 2.3.1.29). Catalysed by glycine C-acetyltransferase: Rahaq_4340.
Glycine <=> L-Threonine. L-Threonine <=> Glycine + Acetaldehyde (R00751, EC 4.1.2.48). Catalysed by threonine aldolase: Rahaq_1434.
L-Threonine <=> L-2-Amino-3-oxobutanoic acid. L-Threonine + NAD+ <=> L-2-Amino-3-oxobutanoic acid + NADH + H+ (R01465, EC 1.1.1.103). Catalysed by threonine 3-dehydrogenase: Rahaq_4339.
Ammonia <=> Hydroxylamine. Ammonia + NAD+ + H2O <=> Hydroxylamine + NADH + H+ (R00143, EC 1.7.99.1). Catalysed by hydroxylamine reductase: Rahaq_1437.
Ammonia <=> Carbamoyl phosphate. ATP + Ammonia + HCO3- <=> ADP + Carbamoyl phosphate + H2O (R00150, EC 2.7.2.2). Catalysed by carbamate kinase: Rahaq_0306, Rahaq_3888.
Carbamoyl phosphate + Oxamate <=> Oxalureate. Carbamoyl phosphate + Oxamate <=> Orthophosphate + Oxalureate (R02937, EC 2.1.3.5). Catalysed by oxamate carbamoyltransferase: Rahaq_0929; oxamate carbamoyltransferase subunit AllF: Rahaq_0303; oxamate carbamoyltransferase subunit AllG: Rahaq_0304; oxamate carbamoyltransferase subunit AllH: Rahaq_0305.
Acetate <=> Acetyl adenylate. ATP + Acetate <=> Diphosphate + Acetyl adenylate (R00316, EC 6.2.1.1). Catalysed by acetyl-CoA synthetase: Rahaq_0385.
Acetyl adenylate <=> Acetyl-CoA. Acetyl adenylate + CoA <=> AMP + Acetyl-CoA (R00236, EC 6.2.1.1). Catalysed by acetyl-CoA synthetase: Rahaq_0385.
Acetaldehyde <=> Acetate. Acetaldehyde + NADP+ + H2O <=> Acetate + NADPH + H+ (R00711, EC 1.2.1.-). Catalysed by aldehyde dehydrogenase: Rahaq_0049.
Methylphosphonate <=> alpha-D-Ribose 1-methylphosphonate 5-triphosphate. ATP + Methylphosphonate <=> alpha-D-Ribose 1-methylphosphonate 5-triphosphate + Adenine (R10185, EC 2.7.8.37). Catalysed by alpha-D-ribose 1-methylphosphonate 5-triphosphate synthase subunit PhnL: Rahaq_0507; alpha-D-ribose 1-methylphosphonate 5-triphosphate synthase subunit PhnI: Rahaq_0510; alpha-D-ribose 1-methylphosphonate 5-triphosphate synthase subunit PhnH: Rahaq_0511; alpha-D-ribose 1-methylphosphonate 5-triphosphate synthase subunit PhnG: Rahaq_0512.
alpha-D-Ribose 1-methylphosphonate 5-triphosphate <=> alpha-D-Ribose 1-methylphosphonate 5-phosphate. alpha-D-Ribose 1-methylphosphonate 5-triphosphate + H2O <=> alpha-D-Ribose 1-methylphosphonate 5-phosphate + Diphosphate (R10186, EC 3.6.1.63). Catalysed by alpha-D-ribose 1-methylphosphonate 5-triphosphate diphosphatase: Rahaq_0506.
alpha-D-Ribose 1-methylphosphonate 5-phosphate <=> alpha-D-Ribose 1,2-cyclic phosphate 5-phosphate. alpha-D-Ribose 1-methylphosphonate 5-phosphate + S-Adenosyl-L-methionine + Reduced acceptor <=> alpha-D-Ribose 1,2-cyclic phosphate 5-phosphate + Methane + L-Methionine + 5'-Deoxyadenosine + Acceptor (R10204, EC 4.7.1.1). Catalysed by alpha-D-ribose 1-methylphosphonate 5-phosphate C-P lyase: Rahaq_0509.
D-Ribose 1,5-bisphosphate <=> 5-Phospho-alpha-D-ribose 1-diphosphate. D-Ribose 1,5-bisphosphate + ATP <=> 5-Phospho-alpha-D-ribose 1-diphosphate + ADP (R06836, EC 2.7.4.23). Catalysed by ribose 1,5-bisphosphokinase: Rahaq_0505.
Methylglyoxal <=> Pyruvate. Methylglyoxal + NAD+ + H2O <=> Pyruvate + NADH + H+ (R00203, EC 1.2.1.22). Catalysed by lactaldehyde dehydrogenase / glycolaldehyde dehydrogenase: Rahaq_4770.
Acetyl phosphate <=> Acetate. Acetyl phosphate + H2O <=> Acetate + Orthophosphate (R00317, EC 3.6.1.7). Catalysed by acylphosphatase: Rahaq_1562.
Pyruvate <=> Acetyl-CoA. Acetyl-CoA + Formate <=> CoA + Pyruvate (R00212, EC 2.3.1.54). Catalysed by formate C-acetyltransferase: Rahaq_1504.
Pyruvate <=> (S)-Lactate. (S)-Lactate + NAD+ <=> Pyruvate + NADH + H+ (R00703, EC 1.1.1.27). Catalysed by L-lactate dehydrogenase: Rahaq_3244.
Pyruvate <=> (R)-Lactate. (R)-Lactate + NAD+ <=> Pyruvate + NADH + H+ (R00704, EC 1.1.1.28). Catalysed by D-lactate dehydrogenase (quinone): Rahaq_3073; D-lactate dehydrogenase: Rahaq_2088.
Pyruvate <=> L-Cysteine. L-Cysteine + H2O <=> Hydrogen sulfide + Pyruvate + Ammonia (R00782, EC 4.4.1.13, 4.4.1.28). Catalysed by cysteine-S-conjugate beta-lyase: Rahaq_0646; cysteine-S-conjugate beta-lyase: Rahaq_1703, Rahaq_2185; L-cysteine desulfidase: Rahaq_3342.
L-Cystine <=> Thiocysteine. L-Cystine + H2O <=> Pyruvate + Ammonia + Thiocysteine (R02408, EC 4.4.1.13). Catalysed by cysteine-S-conjugate beta-lyase: Rahaq_0646; cysteine-S-conjugate beta-lyase: Rahaq_1703, Rahaq_2185.
L-Cysteate <=> 3-Sulfopyruvate. L-Cysteate + 2-Oxoglutarate <=> 3-Sulfopyruvate + L-Glutamate (R02433, EC 2.6.1.1). Catalysed by aspartate aminotransferase: Rahaq_1662, Rahaq_2711; aspartate aminotransferase: Rahaq_1529.
L-Cysteate <=> Pyruvate. L-Cysteate + H2O <=> Pyruvate + HSO3- + Ammonia (R07634, EC 4.4.1.25). Catalysed by L-cysteate sulfo-lyase: Rahaq_2317.
Pyruvate <=> D-Alanine. D-Alanine + 2-Oxoglutarate <=> Pyruvate + D-Glutamate (R01148, EC 2.6.1.21). Catalysed by D-alanine transaminase: Rahaq_2437.
D-Alanine <=> D-Alanyl-D-alanine. ATP + 2 D-Alanine <=> ADP + Orthophosphate + D-Alanyl-D-alanine (R01150, EC 6.3.2.4). Catalysed by D-alanine-D-alanine ligase: Rahaq_3065, Rahaq_3729.
D-Alanine <=> O-D-Alanyl-poly(ribitol phosphate). ATP + D-Alanine + Poly(ribitol phosphate) <=> AMP + Diphosphate + O-D-Alanyl-poly(ribitol phosphate) (R02718, EC 6.1.1.13). Catalysed by D-alanine--poly(phosphoribitol) ligase subunit 1: Rahaq_4685, Rahaq_4686.
Pyruvate <=> D-Alanine. D-Amino acid + Pyruvate <=> 2-Oxo acid + D-Alanine (R01344, EC 2.6.1.21). Catalysed by D-alanine transaminase: Rahaq_2437.
Pyruvate <=> Mercaptopyruvate. Mercaptopyruvate + Thioredoxin <=> Hydrogen sulfide + Pyruvate + Thioredoxin disulfide (R03105, EC 2.8.1.2). Catalysed by thiosulfate/3-mercaptopyruvate sulfurtransferase: Rahaq_2319, Rahaq_3416.
L-Cysteine <=> D-Cysteine (R00903, EC 5.1.1.10). Catalysed by amino-acid racemase: Rahaq_1128.
D-Cysteine <=> Pyruvate. D-Cysteine + H2O <=> Hydrogen sulfide + Ammonia + Pyruvate (R01874, EC 4.4.1.15). Catalysed by D-cysteine desulfhydrase: Rahaq_2468.
Pyruvate <=> Acetate. Pyruvate + Ubiquinone + H2O <=> Acetate + Ubiquinol + CO2 (R03145, EC 1.2.5.1). Catalysed by pyruvate dehydrogenase (quinone): Rahaq_1435.
3-Sulfinylpyruvate <=> 3-Sulfino-L-alanine. 3-Sulfino-L-alanine + 2-Oxoglutarate <=> 3-Sulfinylpyruvate + L-Glutamate (R02619, EC 2.6.1.1). Catalysed by aspartate aminotransferase: Rahaq_1662, Rahaq_2711; aspartate aminotransferase: Rahaq_1529.
L-Cysteine + [Enzyme]-cysteine <=> [Enzyme]-S-sulfanylcysteine. [Enzyme]-cysteine + L-Cysteine <=> [Enzyme]-S-sulfanylcysteine + L-Alanine (R07460, EC 2.8.1.7). Catalysed by cysteine desulfurase: Rahaq_1036.
Pyruvate <=> (R)-Lactate. (R)-Lactate + Quinone <=> Pyruvate + Hydroquinone (R11591, EC 1.1.5.12). Catalysed by D-lactate dehydrogenase (quinone): Rahaq_3073.
Mercaptopyruvate <=> L-Cysteine. L-Cysteine + 2-Oxoglutarate <=> Mercaptopyruvate + Glutamate (R00896, EC 2.6.1.1). Catalysed by aspartate aminotransferase: Rahaq_1662, Rahaq_2711; aspartate aminotransferase: Rahaq_1529.
Phosphoenolpyruvate <=> Pyruvate. Nucleoside triphosphate + Pyruvate <=> NDP + Phosphoenolpyruvate (R02320, EC 2.7.1.40). Catalysed by pyruvate kinase: Rahaq_1996, Rahaq_2790.
Oxaloacetate <=> L-Aspartate. L-Aspartate + H2O + Oxygen <=> Oxaloacetate + Ammonia + Hydrogen peroxide (R00357, EC 1.4.3.16). Catalysed by L-aspartate oxidase: Rahaq_3442.
2-Oxoglutarate <=> Succinyl-CoA. 2-Oxoglutarate + CoA + NAD+ <=> Succinyl-CoA + CO2 + NADH + H+ (R08549, EC 1.2.1.105). Catalysed by 2-oxoglutarate dehydrogenase E1 component: Rahaq_3149; dihydrolipoyl dehydrogenase: Rahaq_3703; 2-oxoglutarate dehydrogenase E2 component (dihydrolipoamide succinyltransferase): Rahaq_3148.
D-Glutamate <=> D-Glutamine. D-Glutamine + H2O <=> D-Glutamate + Ammonia (R01579, EC 3.5.1.2). Catalysed by glutaminase: Rahaq_3553.
L-Glutamine <=> D-Glutamine (R00579, EC 5.1.1.10). Catalysed by amino-acid racemase: Rahaq_1128.
4-Hydroxybutanoic acid <=> Succinate semialdehyde. 4-Hydroxybutanoic acid + NAD+ <=> Succinate semialdehyde + NADH + H+ (R01644, EC 1.1.1.61). Catalysed by 4-hydroxybutyrate dehydrogenase / sulfolactaldehyde 3-reductase: Rahaq_4078.
2-Methylpropanoyl-CoA <=> 2-Methylprop-2-enoyl-CoA. 2-Methylpropanoyl-CoA + Acceptor <=> 2-Methylprop-2-enoyl-CoA + Reduced acceptor (R02661, EC 1.3.8.7). Catalysed by acyl-CoA dehydrogenase: Rahaq_4688, Rahaq_4692.
2-Methylprop-2-enoyl-CoA <=> (S)-3-Hydroxyisobutyryl-CoA. 2-Methylprop-2-enoyl-CoA + H2O <=> (S)-3-Hydroxyisobutyryl-CoA (R04224, EC 4.2.1.17). Catalysed by 3-hydroxyacyl-CoA dehydrogenase / enoyl-CoA hydratase / 3-hydroxybutyryl-CoA epimerase: Rahaq_1207; 3-hydroxyacyl-CoA dehydrogenase / enoyl-CoA hydratase / 3-hydroxybutyryl-CoA epimerase / enoyl-CoA isomerase: Rahaq_4149.
(S)-3-Hydroxyisobutyrate <=> (S)-Methylmalonate semialdehyde. (S)-3-Hydroxyisobutyrate + NAD+ <=> (S)-Methylmalonate semialdehyde + NADH + H+ (R05066, EC 1.1.1.31). Catalysed by 3-hydroxyisobutyrate dehydrogenase: Rahaq_2189.
(9Z,12Z,15Z)-Octadecatrienoic acid <=> Phosphatidylcholine. Phosphatidylcholine + H2O <=> 1-Acyl-sn-glycero-3-phosphocholine + (9Z,12Z,15Z)-Octadecatrienoic acid (R07859, EC 3.1.1.4). Catalysed by phospholipase A1/A2: Rahaq_4234.
(9Z,12Z,15Z)-Octadecatrienoic acid <=> Phosphatidylcholine. Phosphatidylcholine + H2O <=> 2-Acyl-sn-glycero-3-phosphocholine + (9Z,12Z,15Z)-Octadecatrienoic acid (R07860, EC 3.1.1.32). Catalysed by phospholipase A1/A2: Rahaq_4234.
D-Phenylalanine <=> Phenylpyruvate. D-Phenylalanine + H2O + Quinone <=> Phenylpyruvate + Ammonia + Hydroquinone (R01374, EC 1.4.5.1). Catalysed by D-amino-acid dehydrogenase: Rahaq_2024.
D-Phenylalanine <=> Phenylpyruvate. D-Phenylalanine + 2-Oxoglutarate <=> Phenylpyruvate + D-Glutamate (R01582, EC 2.6.1.21). Catalysed by D-alanine transaminase: Rahaq_2437.
3-Fumarylpyruvate <=> Fumarate + Pyruvate. 3-Fumarylpyruvate + H2O <=> Fumarate + Pyruvate (R01085, EC 3.7.1.20). Catalysed by fumarylpyruvate hydrolase: Rahaq_1730.
L-Phenylalanine <=> N-Acetyl-L-phenylalanine. Acetyl-CoA + L-Phenylalanine <=> CoA + N-Acetyl-L-phenylalanine (R00693, EC 2.3.1.53). Catalysed by L-phenylalanine/L-methionine N-acetyltransferase: Rahaq_0186.
L-Phenylalanine <=> 2-Phenylacetamide. L-Phenylalanine + Oxygen <=> 2-Phenylacetamide + CO2 (R00698, EC 1.11.1.21). Catalysed by catalase-peroxidase: Rahaq_1882.
Mandelonitrile <=> Prunasin. Prunasin + H2O <=> Mandelonitrile + D-Glucose (R02558, EC 3.2.1.21). Catalysed by beta-glucosidase: Rahaq_0531, Rahaq_1966.
Prunasin <=> Amygdalin. Prunasin + D-Glucose <=> Amygdalin + H2O (R02985, EC 3.2.1.21). Catalysed by beta-glucosidase: Rahaq_0531, Rahaq_1966.
Isoquercitrin <=> Rutin. Rutin + H2O <=> Isoquercitrin + beta-L-Rhamnose (R13063, EC 3.2.1.40). Catalysed by alpha-L-rhamnosidase: Rahaq_2079.
Quercetin <=> Isoquercitrin. Isoquercitrin + H2O <=> Quercetin + beta-D-Glucose (R13065, EC 3.2.1.21). Catalysed by beta-glucosidase: Rahaq_0531, Rahaq_1966.
4-Coumaryl alcohol <=> p-Hydroxyphenyl lignin (R04007, EC 1.11.1.21). Catalysed by catalase-peroxidase: Rahaq_1882.
Coniferyl alcohol <=> Guaiacyl lignin (R02596, EC 1.11.1.21). Catalysed by catalase-peroxidase: Rahaq_1882.
Sinapyl alcohol <=> Syringyl lignin (R03919, EC 1.11.1.21). Catalysed by catalase-peroxidase: Rahaq_1882.
Itaconate <=> Itaconyl-CoA. ATP + Itaconate + CoA <=> ADP + Orthophosphate + Itaconyl-CoA (R02404, EC 6.2.1.5). Catalysed by succinyl-CoA synthetase alpha subunit: Rahaq_3146; succinyl-CoA synthetase beta subunit: Rahaq_3147.
Glycerone phosphate <=> Methylglyoxal. Glycerone phosphate <=> Methylglyoxal + Orthophosphate (R01016, EC 4.2.3.3). Catalysed by methylglyoxal synthase: Rahaq_1557.
D-Ribulose 5-phosphate <=> D-Ribulose. ATP + D-Ribulose <=> ADP + D-Ribulose 5-phosphate (R01526, EC 2.7.1.16, 2.7.1.47). Catalysed by L-ribulokinase: Rahaq_2139; D-ribulokinase: Rahaq_1680.
